Biosynthesis of secondary metabolites - Micromonospora profundi (part 3 of 3)
KEGG pathway mprn01110
Organism: Micromonospora profundi (Prokaryotes > Bacteria > Actinomycetota > Micromonospora)
The steps and any description are KEGG's general ones. This genome's genes are matched to them by orthology.
Only part of this genome's gene assignments is listed here.

Further reactions:
- L-Ornithine <=> L-Glutamate 5-semialdehyde. L-Ornithine + 2-Oxoglutarate <=> L-Glutamate 5-semialdehyde + L-Glutamate (R00667, EC 2.6.1.13). Catalysed by ornithine--oxo-acid transaminase: rocD (Q3V37_11915).
- L-Glutamate 5-semialdehyde <=> L-Glutamyl 5-phosphate. L-Glutamate 5-semialdehyde + Orthophosphate + NADP+ <=> L-Glutamyl 5-phosphate + NADPH + H+ (R03313, EC 1.2.1.41). Catalysed by glutamate-5-semialdehyde dehydrogenase: Q3V37_10105.
- N-Acetyl-L-glutamate 5-semialdehyde <=> N-Acetyl-L-glutamate 5-phosphate. N-Acetyl-L-glutamate 5-semialdehyde + Orthophosphate + NADP+ <=> N-Acetyl-L-glutamate 5-phosphate + NADPH + H+ (R03443, EC 1.2.1.38). Catalysed by N-acetyl-gamma-glutamyl-phosphate reductase: argC (Q3V37_26445).
- S-Adenosylmethioninamine + Putrescine <=> Spermidine. S-Adenosylmethioninamine + Putrescine <=> 5'-Methylthioadenosine + Spermidine (R01920, EC 2.5.1.16). Catalysed by spermidine synthase: Q3V37_06290.
- sn-Glycerol 3-phosphate <=> Glycerone phosphate. sn-Glycerol 3-phosphate + NAD+ <=> Glycerone phosphate + NADH + H+ (R00842, EC 1.1.1.94). Catalysed by glycerol-3-phosphate dehydrogenase (NAD(P)+): Q3V37_00390.
- sn-Glycerol 3-phosphate <=> Glycerone phosphate. sn-Glycerol 3-phosphate + NADP+ <=> Glycerone phosphate + NADPH + H+ (R00844, EC 1.1.1.94). Catalysed by glycerol-3-phosphate dehydrogenase (NAD(P)+): Q3V37_00390.
- sn-Glycerol 3-phosphate <=> Glycerone phosphate. sn-Glycerol 3-phosphate + FAD <=> Glycerone phosphate + FADH2 (R00848, EC 1.1.5.3). Catalysed by glycerol-3-phosphate dehydrogenase: Q3V37_09245.
- D-Ribulose 5-phosphate <=> D-Xylulose 5-phosphate (R01529, EC 5.1.3.1). Catalysed by ribulose-phosphate 3-epimerase: rpe (Q3V37_26540).
- 2-Polyprenyl-6-methoxy-1,4-benzoquinone <=> 2-Polyprenyl-3-methyl-6-methoxy-1,4-benzoquinone. 2-Polyprenyl-6-methoxy-1,4-benzoquinone + S-Adenosyl-L-methionine <=> 2-Polyprenyl-3-methyl-6-methoxy-1,4-benzoquinone + S-Adenosyl-L-homocysteine (R08774). Catalysed by demethylmenaquinone methyltransferase / 2-methoxy-6-polyprenyl-1,4-benzoquinol methylase: Q3V37_05240.
- D-Fructose 6-phosphate <=> D-Fructose 1,6-bisphosphate. ATP + D-Fructose 6-phosphate <=> ADP + D-Fructose 1,6-bisphosphate (R00756, EC 2.7.1.11). Catalysed by ATP-dependent phosphofructokinase / diphosphate-dependent phosphofructokinase: Q3V37_15680.
- D-Fructose 1,6-bisphosphate <=> Glycerone phosphate + D-Glyceraldehyde 3-phosphate (R01068, EC 4.1.2.13). Catalysed by fructose-bisphosphate aldolase, class II: fbaA (Q3V37_06220).
- D-Glyceraldehyde 3-phosphate <=> Glycerone phosphate (R01015, EC 5.3.1.1). Catalysed by triosephosphate isomerase (TIM): tpiA (Q3V37_16595).
- D-Glyceraldehyde 3-phosphate <=> 3-Phospho-D-glyceroyl phosphate. D-Glyceraldehyde 3-phosphate + Orthophosphate + NAD+ <=> 3-Phospho-D-glyceroyl phosphate + NADH + H+ (R01061, EC 1.2.1.12). Catalysed by glyceraldehyde 3-phosphate dehydrogenase (phosphorylating): gap (Q3V37_16585).
- D-Glyceraldehyde 3-phosphate + D-Fructose 6-phosphate <=> D-Erythrose 4-phosphate + D-Xylulose 5-phosphate. D-Fructose 6-phosphate + D-Glyceraldehyde 3-phosphate <=> D-Erythrose 4-phosphate + D-Xylulose 5-phosphate (R01067, EC 2.2.1.1). Catalysed by transketolase: Q3V37_07650, tkt (Q3V37_16635), Q3V37_27635, Q3V37_27640.
- D-Glyceraldehyde 3-phosphate + Sedoheptulose 7-phosphate <=> D-Xylulose 5-phosphate + D-Ribose 5-phosphate. Sedoheptulose 7-phosphate + D-Glyceraldehyde 3-phosphate <=> D-Ribose 5-phosphate + D-Xylulose 5-phosphate (R01641, EC 2.2.1.1). Catalysed by transketolase: Q3V37_07650, tkt, Q3V37_27635, Q3V37_27640.
- D-Ribose 5-phosphate <=> 5-Phospho-alpha-D-ribose 1-diphosphate. ATP + D-Ribose 5-phosphate <=> AMP + 5-Phospho-alpha-D-ribose 1-diphosphate (R01049, EC 2.7.6.1). Catalysed by ribose-phosphate pyrophosphokinase: Q3V37_03210, Q3V37_11575.
- D-Ribose 5-phosphate <=> D-Ribulose 5-phosphate (R01056, EC 5.3.1.6). Catalysed by ribose 5-phosphate isomerase B: Q3V37_13215.
- D-Glyceraldehyde 3-phosphate + Sedoheptulose 7-phosphate <=> D-Erythrose 4-phosphate + D-Fructose 6-phosphate. Sedoheptulose 7-phosphate + D-Glyceraldehyde 3-phosphate <=> D-Erythrose 4-phosphate + D-Fructose 6-phosphate (R08575, EC 2.2.1.2). Catalysed by transaldolase: tal (Q3V37_16630).
- D-Fructose 6-phosphate <=> D-Fructose 1,6-bisphosphate. D-Fructose 1,6-bisphosphate + H2O <=> D-Fructose 6-phosphate + Orthophosphate (R00762, EC 3.1.3.11). Catalysed by fructose-1,6-bisphosphatase II: glpX (Q3V37_02665).
- D-Fructose 6-phosphate <=> D-Fructose 1,6-bisphosphate. Diphosphate + D-Fructose 6-phosphate <=> Orthophosphate + D-Fructose 1,6-bisphosphate (R00764, EC 2.7.1.90). Catalysed by ATP-dependent phosphofructokinase / diphosphate-dependent phosphofructokinase: Q3V37_15680.
- 2-Oxoadipate <=> Glutaryl-CoA. 2-Oxoadipate + CoA + NAD+ <=> Glutaryl-CoA + CO2 + NADH + H+ (R01933, EC 1.2.1.-). Catalysed by dihydrolipoyl dehydrogenase: lpdA.
- Glutaryl-CoA <=> Crotonoyl-CoA. Glutaryl-CoA + Electron-transferring flavoprotein <=> Crotonoyl-CoA + Reduced electron-transferring flavoprotein + CO2 (R02488, EC 1.3.8.6). Catalysed by glutaryl-CoA dehydrogenase: Q3V37_04580.
- Deacetylcephalosporin C <=> Cephalosporin C. Cephalosporin C + H2O <=> Deacetylcephalosporin C + Acetate (R03062, EC 3.1.1.41). Catalysed by cephalosporin-C deacetylase: Q3V37_03805, Q3V37_20010, Q3V37_23980.
- Indole <=> L-Tryptophan. L-Serine + Indole <=> L-Tryptophan + H2O (R00674, EC 4.2.1.20). Catalysed by tryptophan synthase alpha chain: trpA; tryptophan synthase beta chain: trpB.
- L-Arginine <=> L-Citrulline. L-Arginine + H2O <=> L-Citrulline + Ammonia (R00552, EC 3.5.3.6). Catalysed by arginine deiminase: Q3V37_07400.
- Propanoyl-CoA <=> (S)-Methylmalonyl-CoA. ATP + Propanoyl-CoA + HCO3- <=> ADP + Orthophosphate + (S)-Methylmalonyl-CoA (R01859, EC 6.4.1.3). Catalysed by acetyl-CoA/propionyl-CoA/long-chain acyl-CoA carboxylase, biotin carboxylase, biotin carboxyl carrier protein: Q3V37_02860; propionyl-CoA/long-chain acyl-CoA carboxylase carboxyl transferase subunit: Q3V37_02780.
- Prephenate <=> 3-(4-Hydroxyphenyl)pyruvate. Prephenate + NAD+ <=> 3-(4-Hydroxyphenyl)pyruvate + CO2 + NADH + H+ (R01728, EC 1.3.1.12). Catalysed by prephenate dehydrogenase: Q3V37_11350.
- Isocitrate <=> Oxalosuccinate. Isocitrate + NADP+ <=> Oxalosuccinate + NADPH + H+ (R01899, EC 1.1.1.42). Catalysed by isocitrate dehydrogenase: Q3V37_11065.
- Oxalosuccinate <=> 2-Oxoglutarate. Oxalosuccinate <=> 2-Oxoglutarate + CO2 (R00268, EC 1.1.1.42). Catalysed by isocitrate dehydrogenase: Q3V37_11065.
- (S)-Malate <=> Fumarate. (S)-Malate <=> Fumarate + H2O (R01082, EC 4.2.1.2). Catalysed by fumarate hydratase, class I: Q3V37_08895; fumarate hydratase, class II: Q3V37_08910.
- D-Glucose 1-phosphate <=> alpha-D-Glucose 6-phosphate (R00959, EC 5.4.2.2). Catalysed by phosphoglucomutase: pgm (Q3V37_27920).
- alpha-D-Glucose 6-phosphate <=> beta-D-Glucose 6-phosphate (R02739, EC 5.3.1.9). Catalysed by glucose-6-phosphate isomerase: Q3V37_16625; glucose/mannose-6-phosphate isomerase: Q3V37_02080.
- beta-D-Glucose 6-phosphate <=> D-Glucono-1,5-lactone 6-phosphate. beta-D-Glucose 6-phosphate + NADP+ <=> D-Glucono-1,5-lactone 6-phosphate + NADPH + H+ (R02736, EC 1.1.1.363, 1.1.1.49). Catalysed by glucose-6-phosphate 1-dehydrogenase: zwf (Q3V37_16620).
- D-Glucono-1,5-lactone 6-phosphate <=> 6-Phospho-D-gluconate. D-Glucono-1,5-lactone 6-phosphate + H2O <=> 6-Phospho-D-gluconate (R02035, EC 3.1.1.31). Catalysed by 6-phosphogluconolactonase: pgl (Q3V37_16610); 6-phosphogluconolactonase: Q3V37_12620.
- 6-Phospho-D-gluconate <=> D-Ribulose 5-phosphate. 6-Phospho-D-gluconate + NADP+ <=> D-Ribulose 5-phosphate + CO2 + NADPH + H+ (R01528, EC 1.1.1.44). Catalysed by 6-phosphogluconate dehydrogenase: gnd (Q3V37_06960), gndA (Q3V37_13715).
- 6-Phospho-D-gluconate <=> D-Ribulose 5-phosphate. 6-Phospho-D-gluconate + NAD+ <=> D-Ribulose 5-phosphate + CO2 + NADH + H+ (R10221, EC 1.1.1.343). Catalysed by 6-phosphogluconate dehydrogenase: gnd, gndA.
- beta-D-Glucose 6-phosphate <=> D-Glucono-1,5-lactone 6-phosphate. beta-D-Glucose 6-phosphate + NAD+ <=> D-Glucono-1,5-lactone 6-phosphate + NADH + H+ (R10907, EC 1.1.1.363). Catalysed by glucose-6-phosphate 1-dehydrogenase: zwf.
- alpha-D-Glucose 6-phosphate <=> beta-D-Fructose 6-phosphate (R02740, EC 5.3.1.9). Catalysed by glucose-6-phosphate isomerase: Q3V37_16625; glucose/mannose-6-phosphate isomerase: Q3V37_02080.
- alpha-D-Glucose 6-phosphate <=> D-Fructose 6-phosphate (R13199, EC 5.3.1.9). Catalysed by glucose-6-phosphate isomerase: Q3V37_16625; glucose/mannose-6-phosphate isomerase: Q3V37_02080.
- D-Glucose 1-phosphate <=> D-Glucose 6-phosphate (R08639, EC 5.4.2.2). Catalysed by phosphoglucomutase: pgm.
- D-Glucose 6-phosphate <=> D-Glucose. ATP + D-Glucose <=> ADP + D-Glucose 6-phosphate (R00299, EC 2.7.1.2). Catalysed by glucokinase: Q3V37_00375, Q3V37_09090, Q3V37_15620.
- D-Glucono-1,5-lactone <=> D-Gluconic acid. D-Glucono-1,5-lactone + H2O <=> D-Gluconic acid (R01519, EC 3.1.1.17). Catalysed by gluconolactonase: Q3V37_29340.
- D-Gluconic acid <=> 6-Phospho-D-gluconate. ATP + D-Gluconic acid <=> ADP + 6-Phospho-D-gluconate (R01737, EC 2.7.1.12). Catalysed by gluconokinase: Q3V37_01790, Q3V37_17275.
- D-Glucose 6-phosphate <=> D-Fructose 6-phosphate (R00771, EC 5.3.1.9). Catalysed by glucose-6-phosphate isomerase: Q3V37_16625; glucose/mannose-6-phosphate isomerase: Q3V37_02080.
- D-Glucose 6-phosphate <=> 1D-myo-Inositol 3-phosphate (R07324, EC 5.5.1.4). Catalysed by myo-inositol-1-phosphate synthase: Q3V37_07090, Q3V37_13920.
- 1D-myo-Inositol 3-phosphate <=> myo-Inositol. 1D-myo-Inositol 3-phosphate + H2O <=> myo-Inositol + Orthophosphate (R01187, EC 3.1.3.25). Catalysed by myo-inositol-1(or 4)-monophosphatase: Q3V37_30200.
- myo-Inositol <=> 2,4,6/3,5-Pentahydroxycyclohexanone. myo-Inositol + NAD+ <=> 2,4,6/3,5-Pentahydroxycyclohexanone + NADH + H+ (R01183, EC 1.1.1.18). Catalysed by myo-inositol 2-dehydrogenase / D-chiro-inositol 1-dehydrogenase: Q3V37_20855.
- 1-Amino-1-deoxy-scyllo-inositol 4-phosphate <=> 1-Guanidino-1-deoxy-scyllo-inositol 4-phosphate. L-Arginine + 1-Amino-1-deoxy-scyllo-inositol 4-phosphate <=> L-Ornithine + 1-Guanidino-1-deoxy-scyllo-inositol 4-phosphate (R03477, EC 2.1.4.2). Catalysed by scyllo-inosamine-4-phosphate amidinotransferase 1: Q3V37_14025.
- Starch <=> D-Glucose 1-phosphate. Starch + Orthophosphate <=> Amylose + D-Glucose 1-phosphate (R02111, EC 2.4.1.1). Catalysed by 4-alpha-glucanotransferase: malQ (Q3V37_17240).
- Starch <=> Maltose + Dextrin. Starch <=> Dextrin + Maltose (R02112, EC 3.2.1.1). Catalysed by alpha-amylase: Q3V37_14300; maltose alpha-D-glucosyltransferase / alpha-amylase: Q3V37_12040.
- Maltodextrin <=> Maltose. Maltodextrin + H2O <=> Maltose (R11262, EC 3.2.1.1). Catalysed by alpha-amylase: Q3V37_14300; maltose alpha-D-glucosyltransferase / alpha-amylase: Q3V37_12040.
- alpha,alpha-Trehalose <=> D-Glucose. alpha,alpha-Trehalose + Orthophosphate <=> D-Glucose + beta-D-Glucose 1-phosphate (R02727, EC 2.4.1.64). Catalysed by alpha,alpha-trehalose phosphorylase: Q3V37_04520, Q3V37_05780.
- O-Succinyl-L-homoserine <=> Succinate + L-Cystathionine. O-Succinyl-L-homoserine + L-Cysteine <=> L-Cystathionine + Succinate (R03260, EC 2.5.1.48). Catalysed by cystathionine gamma-synthase: Q3V37_02410.
- Succinate <=> Succinyl-CoA. ATP + Succinate + CoA <=> ADP + Orthophosphate + Succinyl-CoA (R00405, EC 6.2.1.5). Catalysed by succinyl-CoA synthetase alpha subunit: sucD (Q3V37_10990); succinyl-CoA synthetase beta subunit: sucC (Q3V37_10985).
- Succinate <=> Fumarate. Quinone + Succinate <=> Hydroquinone + Fumarate (R02164, EC 1.3.5.1). Catalysed by succinate dehydrogenase flavoprotein subunit: Q3V37_11220, Q3V37_27725; succinate dehydrogenase iron-sulfur subunit: Q3V37_11215, Q3V37_27730; succinate dehydrogenase cytochrome b subunit: Q3V37_27720.
- L-Threonine <=> Glycine. L-Threonine <=> Glycine + Acetaldehyde (R00751, EC 4.1.2.48). Catalysed by threonine aldolase: Q3V37_15735.
- L-Threonine <=> 2-Oxobutanoate. L-Threonine <=> 2-Oxobutanoate + Ammonia (R00996, EC 4.3.1.19). Catalysed by threonine dehydratase: ilvA, Q3V37_09930, Q3V37_15210.
- gamma-Carotene <=> Chlorobactene. gamma-Carotene + 2 Acceptor <=> Chlorobactene + 2 Reduced acceptor (R07541, EC 1.3.99.39). Catalysed by carotenoid phi-ring synthase / carotenoid chi-ring synthase: Q3V37_09040.
- Penicillin <=> 6-Aminopenicillanate. Penicillin + H2O <=> Carboxylate + 6-Aminopenicillanate (R02170, EC 3.5.1.11). Catalysed by penicillin G amidase: Q3V37_23450.
- Penicillin <=> Penicilloic acid. Penicillin + H2O <=> Penicilloic acid (R06363, EC 3.5.2.6). Catalysed by beta-lactamase class A: bla (Q3V37_07770), Q3V37_07775, Q3V37_16465.
- Fe-coproporphyrin III <=> Coproporphyrin III. Fe-coproporphyrin III + 2 H+ <=> Coproporphyrin III + Fe2+ (R11329, EC 4.99.1.9). Catalysed by protoporphyrin/coproporphyrin ferrochelatase: Q3V37_16975.
- Aminofructose 6-phosphate <=> Iminoerythrose 4-phosphate. Aminofructose 6-phosphate + D-Ribose 5-phosphate <=> Iminoerythrose 4-phosphate + Sedoheptulose 7-phosphate (R06590, EC 2.2.1.1). Catalysed by transketolase: Q3V37_07650, tkt, Q3V37_27635, Q3V37_27640.
- AMP <=> ADP. ATP + AMP <=> 2 ADP (R00127, EC 2.7.4.3). Catalysed by adenylate kinase: Q3V37_10470.
- IMP <=> 1-(5'-Phosphoribosyl)-5-formamido-4-imidazolecarboxamide. IMP + H2O <=> 1-(5'-Phosphoribosyl)-5-formamido-4-imidazolecarboxamide (R01127, EC 3.5.4.10). Catalysed by phosphoribosylaminoimidazolecarboxamide formyltransferase / IMP cyclohydrolase: purH (Q3V37_11020).
- IMP <=> Xanthosine 5'-phosphate. IMP + NAD+ + H2O <=> Xanthosine 5'-phosphate + NADH + H+ (R01130, EC 1.1.1.205). Catalysed by IMP dehydrogenase: guaB (Q3V37_10845), Q3V37_10850.
- Xanthosine 5'-phosphate <=> Xanthine. Xanthosine 5'-phosphate + Diphosphate <=> Xanthine + 5-Phospho-alpha-D-ribose 1-diphosphate (R02142, EC 2.4.2.8). Catalysed by hypoxanthine phosphoribosyltransferase: hpt (Q3V37_08540).
- Xanthosine 5'-phosphate <=> Xanthosine. Xanthosine 5'-phosphate + H2O <=> Xanthosine + Orthophosphate (R02719, EC 3.1.3.5). Catalysed by 5'-nucleotidase: Q3V37_08320; 5'-nucleotidase: Q3V37_16980; 5'/3'-nucleotidase: Q3V37_14390.
- Xanthosine <=> Xanthine. Xanthosine + Orthophosphate <=> Xanthine + alpha-D-Ribose 1-phosphate (R02297, EC 2.4.2.1). Catalysed by purine-nucleoside phosphorylase: deoD (Q3V37_08175).
- Sulfate <=> Adenylyl sulfate. ATP + Sulfate <=> Diphosphate + Adenylyl sulfate (R00529, EC 2.7.7.4). Catalysed by sulfate adenylyltransferase subunit 1: Q3V37_03185; sulfate adenylyltransferase subunit 2: cysD (Q3V37_03190); sulfate adenylyltransferase: cysC (Q3V37_11080).
- L-Asparagine <=> L-Aspartate. ATP + L-Aspartate + L-Glutamine + H2O <=> AMP + Diphosphate + L-Asparagine + L-Glutamate (R00578, EC 6.3.5.4). Catalysed by asparagine synthase (glutamine-hydrolysing): asnB (Q3V37_16900), Q3V37_22495, Q3V37_23230, Q3V37_23750.
- Ethanol <=> Acetaldehyde. Ethanol + NADP+ <=> Acetaldehyde + NADPH + H+ (R00746, EC 1.1.1.2). Catalysed by alcohol dehydrogenase (NADP+): Q3V37_22285.
- Ethanol <=> Acetaldehyde. Ethanol + NAD+ <=> Acetaldehyde + NADH + H+ (R00754, EC 1.1.1.1). Catalysed by S-(hydroxymethyl)glutathione dehydrogenase / alcohol dehydrogenase: Q3V37_26950; acetaldehyde dehydrogenase / alcohol dehydrogenase: adhE (Q3V37_25605); alcohol dehydrogenase, propanol-preferring: Q3V37_28210.
- 5-Phosphoribosylamine <=> 5-Phospho-alpha-D-ribose 1-diphosphate. 5-Phosphoribosylamine + Diphosphate + L-Glutamate <=> L-Glutamine + 5-Phospho-alpha-D-ribose 1-diphosphate + H2O (R01072, EC 2.4.2.14). Catalysed by amidophosphoribosyltransferase: purF (Q3V37_06040).
- L-Leucine <=> 4-Methyl-2-oxopentanoate. L-Leucine + 2-Oxoglutarate <=> 4-Methyl-2-oxopentanoate + L-Glutamate (R01090, EC 2.6.1.42). Catalysed by branched-chain amino acid aminotransferase: Q3V37_00545, Q3V37_15010.
- Butanoyl-CoA <=> Crotonoyl-CoA. Butanoyl-CoA + FAD <=> FADH2 + Crotonoyl-CoA (R01175, EC 1.3.3.6, 1.3.8.7). Catalysed by acyl-CoA oxidase: Q3V37_19050; acyl-CoA dehydrogenase: Q3V37_04270, Q3V37_08435, Q3V37_19090, Q3V37_26965, Q3V37_29795.
- alpha-D-Glucose <=> beta-D-Glucose (R01602, EC 5.1.3.3). Catalysed by aldose 1-epimerase: Q3V37_04595.
- beta-D-Glucose <=> beta-D-Glucose 6-phosphate. ATP + beta-D-Glucose <=> ADP + beta-D-Glucose 6-phosphate (R01600, EC 2.7.1.2). Catalysed by glucokinase: Q3V37_00375, Q3V37_09090, Q3V37_15620.
- beta-D-Glucose <=> beta-D-Glucose 6-phosphate. Polyphosphate + beta-D-Glucose <=> Polyphosphate + beta-D-Glucose 6-phosphate (R02187, EC 2.7.1.63). Catalysed by polyphosphate glucokinase: Q3V37_09895.
- alpha-D-Glucose <=> alpha-D-Glucose 6-phosphate. ATP + alpha-D-Glucose <=> ADP + alpha-D-Glucose 6-phosphate (R01786, EC 2.7.1.2). Catalysed by glucokinase: Q3V37_00375, Q3V37_09090, Q3V37_15620.
- (S)-3-Hydroxybutanoyl-CoA <=> Acetoacetyl-CoA. (S)-3-Hydroxybutanoyl-CoA + NAD+ <=> Acetoacetyl-CoA + NADH + H+ (R01975, EC 1.1.1.35). Catalysed by 3-hydroxyacyl-CoA dehydrogenase / enoyl-CoA hydratase / 3-hydroxybutyryl-CoA epimerase: Q3V37_04280, Q3V37_19200.
- alpha-D-Glucose <=> alpha-D-Glucose 6-phosphate. Polyphosphate + alpha-D-Glucose <=> Polyphosphate + alpha-D-Glucose 6-phosphate (R02189, EC 2.7.1.63). Catalysed by polyphosphate glucokinase: Q3V37_09895.
- N-Acetylornithine <=> N-Acetyl-L-glutamate 5-semialdehyde. N-Acetylornithine + 2-Oxoglutarate <=> N-Acetyl-L-glutamate 5-semialdehyde + L-Glutamate (R02283, EC 2.6.1.11). Catalysed by acetylornithine/N-succinyldiaminopimelate aminotransferase: Q3V37_26430.
- Prunasin <=> Mandelonitrile. Prunasin + H2O <=> Mandelonitrile + D-Glucose (R02558, EC 3.2.1.21). Catalysed by beta-glucosidase: Q3V37_00905; beta-glucosidase: Q3V37_09565, Q3V37_14520, Q3V37_17120, Q3V37_17290, Q3V37_29805.
- Long-chain alcohol <=> Wax ester. Long-chain acyl-CoA + Long-chain alcohol <=> CoA + Wax ester (R13459, EC 2.3.1.75). Catalysed by wax synthase / diacylglycerol O-acyltransferase: Q3V37_18120.
- dTDP-6-deoxy-beta-L-talose <=> dTDP-4-dehydro-beta-L-rhamnose. dTDP-6-deoxy-beta-L-talose + NADP+ <=> dTDP-4-dehydro-beta-L-rhamnose + NADPH + H+ (R02776, EC 1.1.1.344). Catalysed by dTDP-6-deoxy-L-talose 4-dehydrogenase [NAD(P)+]: Q3V37_22695.
- (R,R)-Butane-2,3-diol <=> (R)-Acetoin. (R,R)-Butane-2,3-diol + NAD+ <=> (R)-Acetoin + NADH + H+ (R02946, EC 1.1.1.4). Catalysed by (R,R)-butanediol dehydrogenase / meso-butanediol dehydrogenase / diacetyl reductase: Q3V37_19615.
- Prunasin <=> Amygdalin. Prunasin + D-Glucose <=> Amygdalin + H2O (R02985, EC 3.2.1.21). Catalysed by beta-glucosidase: Q3V37_00905; beta-glucosidase: Q3V37_09565, Q3V37_14520, Q3V37_17120, Q3V37_17290, Q3V37_29805.
- (S)-3-Hydroxybutanoyl-CoA <=> Crotonoyl-CoA. (S)-3-Hydroxybutanoyl-CoA <=> Crotonoyl-CoA + H2O (R03026, EC 4.2.1.17). Catalysed by enoyl-CoA hydratase: Q3V37_00775, Q3V37_28830, Q3V37_28885; 3-hydroxyacyl-CoA dehydrogenase / enoyl-CoA hydratase / 3-hydroxybutyryl-CoA epimerase: Q3V37_04280, Q3V37_19200.
- (S)-2-Methylbutanoyl-CoA <=> 2-Methylbut-2-enoyl-CoA. (S)-2-Methylbutanoyl-CoA + Acceptor <=> 2-Methylbut-2-enoyl-CoA + Reduced acceptor (R03172, EC 1.3.8.5, 1.3.8.7). Catalysed by acyl-CoA dehydrogenase: Q3V37_04270, Q3V37_08435, Q3V37_19090, Q3V37_26965, Q3V37_29795; short-chain 2-methylacyl-CoA dehydrogenase: Q3V37_06740.
- Links (S)-2-Methylbutanoyl-CoA and CoA. (S)-2-Methylbutanoyl-CoA + Enzyme N6-(dihydrolipoyl)lysine <=> CoA + [Dihydrolipoyllysine-residue (2-methylpropanoyl)transferase] S-(2-methylbutanoyl)dihydrolipoyllysine (R03174, EC 2.3.1.168). Catalysed by 2-oxoisovalerate dehydrogenase E2 component (dihydrolipoyl transacylase): Q3V37_06400, Q3V37_12510, Q3V37_22665.
- 5-Phosphoribosylamine <=> 5'-Phosphoribosylglycinamide. ATP + 5-Phosphoribosylamine + Glycine <=> ADP + Orthophosphate + 5'-Phosphoribosylglycinamide (R04144, EC 6.3.4.13). Catalysed by phosphoribosylamine---glycine ligase: purD (Q3V37_06190).
- 5'-Phosphoribosylglycinamide <=> 5'-Phosphoribosyl-N-formylglycinamide. 10-Formyltetrahydrofolate + 5'-Phosphoribosylglycinamide <=> Tetrahydrofolate + 5'-Phosphoribosyl-N-formylglycinamide (R04325, EC 2.1.2.2). Catalysed by phosphoribosylglycinamide formyltransferase 1: purN (Q3V37_11015).
- 5'-Phosphoribosyl-N-formylglycinamide <=> 2-(Formamido)-N1-(5'-phosphoribosyl)acetamidine. ATP + 5'-Phosphoribosyl-N-formylglycinamide + L-Glutamine + H2O <=> ADP + Orthophosphate + 2-(Formamido)-N1-(5'-phosphoribosyl)acetamidine + L-Glutamate (R04463, EC 6.3.5.3). Catalysed by phosphoribosylformylglycinamidine synthase subunit PurS: purS (Q3V37_06070); phosphoribosylformylglycinamidine synthase subunit PurQ / glutaminase: purQ; phosphoribosylformylglycinamidine synthase subunit PurL: purL (Q3V37_06060).
- 2-(Formamido)-N1-(5'-phosphoribosyl)acetamidine <=> Aminoimidazole ribotide. ATP + 2-(Formamido)-N1-(5'-phosphoribosyl)acetamidine <=> ADP + Orthophosphate + Aminoimidazole ribotide (R04208, EC 6.3.3.1). Catalysed by phosphoribosylformylglycinamidine cyclo-ligase: purM (Q3V37_06035).
- Aminoimidazole ribotide <=> 5-Carboxyamino-1-(5-phospho-D-ribosyl)imidazole. ATP + Aminoimidazole ribotide + HCO3- <=> ADP + Orthophosphate + 5-Carboxyamino-1-(5-phospho-D-ribosyl)imidazole (R07404, EC 6.3.4.18). Catalysed by 5-(carboxyamino)imidazole ribonucleotide synthase: Q3V37_02360.
- 5-Carboxyamino-1-(5-phospho-D-ribosyl)imidazole <=> 1-(5-Phospho-D-ribosyl)-5-amino-4-imidazolecarboxylate (R07405, EC 5.4.99.18). Catalysed by 5-(carboxyamino)imidazole ribonucleotide mutase: purE (Q3V37_02355).
- 1-(5-Phospho-D-ribosyl)-5-amino-4-imidazolecarboxylate <=> 1-(5'-Phosphoribosyl)-5-amino-4-(N-succinocarboxamide)-imidazole. ATP + 1-(5-Phospho-D-ribosyl)-5-amino-4-imidazolecarboxylate + L-Aspartate <=> ADP + Orthophosphate + 1-(5'-Phosphoribosyl)-5-amino-4-(N-succinocarboxamide)-imidazole (R04591, EC 6.3.2.6). Catalysed by phosphoribosylaminoimidazole-succinocarboxamide synthase: Q3V37_11565.
- 1-(5'-Phosphoribosyl)-5-amino-4-(N-succinocarboxamide)-imidazole <=> 1-(5'-Phosphoribosyl)-5-amino-4-imidazolecarboxamide. 1-(5'-Phosphoribosyl)-5-amino-4-(N-succinocarboxamide)-imidazole <=> Fumarate + 1-(5'-Phosphoribosyl)-5-amino-4-imidazolecarboxamide (R04559, EC 4.3.2.2). Catalysed by adenylosuccinate lyase: purB (Q3V37_06085).
- 1-(5'-Phosphoribosyl)-5-amino-4-imidazolecarboxamide <=> 1-(5'-Phosphoribosyl)-5-formamido-4-imidazolecarboxamide. 10-Formyltetrahydrofolate + 1-(5'-Phosphoribosyl)-5-amino-4-imidazolecarboxamide <=> Tetrahydrofolate + 1-(5'-Phosphoribosyl)-5-formamido-4-imidazolecarboxamide (R04560, EC 2.1.2.3). Catalysed by phosphoribosylaminoimidazolecarboxamide formyltransferase / IMP cyclohydrolase: purH.
- (2S,3S)-3-Hydroxy-2-methylbutanoyl-CoA <=> 2-Methylacetoacetyl-CoA. (2S,3S)-3-Hydroxy-2-methylbutanoyl-CoA + NAD+ <=> 2-Methylacetoacetyl-CoA + NADH + H+ (R04203, EC 1.1.1.35). Catalysed by 3-hydroxyacyl-CoA dehydrogenase / enoyl-CoA hydratase / 3-hydroxybutyryl-CoA epimerase: Q3V37_04280, Q3V37_19200.
- (2S,3S)-3-Hydroxy-2-methylbutanoyl-CoA <=> 2-Methylbut-2-enoyl-CoA. (2S,3S)-3-Hydroxy-2-methylbutanoyl-CoA <=> 2-Methylbut-2-enoyl-CoA + H2O (R04204, EC 4.2.1.17). Catalysed by enoyl-CoA hydratase: Q3V37_00775, Q3V37_28830, Q3V37_28885; 3-hydroxyacyl-CoA dehydrogenase / enoyl-CoA hydratase / 3-hydroxybutyryl-CoA epimerase: Q3V37_04280, Q3V37_19200.
- 2-Octaprenyl-6-methoxy-1,4-benzoquinone <=> 2-Octaprenyl-3-methyl-6-methoxy-1,4-benzoquinone. 2-Octaprenyl-6-methoxy-1,4-benzoquinone + S-Adenosyl-L-methionine <=> 2-Octaprenyl-3-methyl-6-methoxy-1,4-benzoquinone + S-Adenosyl-L-homocysteine (R04990). Catalysed by demethylmenaquinone methyltransferase / 2-methoxy-6-polyprenyl-1,4-benzoquinol methylase: Q3V37_05240.
- 2-Octaprenyl-3-methyl-5-hydroxy-6-methoxy-1,4-benzoquinone <=> Ubiquinone-8. 2-Octaprenyl-3-methyl-5-hydroxy-6-methoxy-1,4-benzoquinone + S-Adenosyl-L-methionine <=> Ubiquinone-8 + S-Adenosyl-L-homocysteine (R05614, EC 2.1.1.64). Catalysed by 2-polyprenyl-6-hydroxyphenyl methylase / 3-demethylubiquinone-9 3-methyltransferase: Q3V37_08780.
- Butanoyl-CoA <=> Crotonoyl-CoA. Butanoyl-CoA + NADP+ <=> Crotonoyl-CoA + NADPH + H+ (R09738, EC 1.3.1.86). Catalysed by crotonyl-CoA reductase: ccrA (Q3V37_12415).
- dTDP-6-deoxy-beta-L-talose <=> dTDP-4-dehydro-beta-L-rhamnose. dTDP-6-deoxy-beta-L-talose + NAD+ <=> dTDP-4-dehydro-beta-L-rhamnose + NADH + H+ (R10190, EC 1.1.1.344). Catalysed by dTDP-6-deoxy-L-talose 4-dehydrogenase [NAD(P)+]: Q3V37_22695.
- meso-2,3-Butanediol <=> (S)-Acetoin. meso-2,3-Butanediol + NAD+ <=> (S)-Acetoin + NADH + H+ (R10504, EC 1.1.1.-). Catalysed by (R,R)-butanediol dehydrogenase / meso-butanediol dehydrogenase / diacetyl reductase: Q3V37_19615.
- Very-long-chain acyl-CoA <=> Very-long-chain alpha-carboxyacyl-CoA. ATP + Very-long-chain acyl-CoA + HCO3- <=> ADP + Orthophosphate + Very-long-chain alpha-carboxyacyl-CoA (R13256, EC 6.4.1.-). Catalysed by acetyl-CoA/propionyl-CoA/long-chain acyl-CoA carboxylase, biotin carboxylase, biotin carboxyl carrier protein: Q3V37_02860; propionyl-CoA/long-chain acyl-CoA carboxylase carboxyl transferase subunit: Q3V37_02780.
- Bilirubin <=> Biliverdin. Bilirubin + Oxidised coenzyme F420-(gamma-Glu)n <=> Biliverdin + Reduced coenzyme F420-(gamma-Glu)n (R12481, EC 1.3.98.-). Catalysed by F420H(2)-dependent biliverdin reductase: Q3V37_04480.
- Links Very-long-chain acyl-[acyl-carrier protein] and Very-long-chain trans-2-enoyl-[acyl-carrier protein]. Very-long-chain acyl-[acyl-carrier protein] + NAD+ <=> Very-long-chain trans-2-enoyl-[acyl-carrier protein] + NADH + H+ (R13265, EC 1.3.1.118). Catalysed by meromycolic acid enoyl-[acyl-carrier protein] reductase: fabI.
- UDP-glucose <=> D-Glucose 1-phosphate. UTP + D-Glucose 1-phosphate <=> Diphosphate + UDP-glucose (R00289, EC 2.7.7.9). Catalysed by UTP--glucose-1-phosphate uridylyltransferase: Q3V37_03345.
- UDP-glucose <=> Amylose. UDP-glucose + Amylose <=> UDP + Amylose (R00292, EC 2.4.1.11). Catalysed by glycogen synthase: Q3V37_17165, Q3V37_20560.
- D-Fructose <=> D-Fructose 6-phosphate. ATP + D-Fructose <=> ADP + D-Fructose 6-phosphate (R00760, EC 2.7.1.4). Catalysed by fructokinase: Q3V37_11985, Q3V37_16910.
- Sucrose <=> D-Fructose. Sucrose + H2O <=> D-Fructose + D-Glucose (R00801, EC 3.2.1.20). Catalysed by alpha-glucosidase: Q3V37_03110, Q3V37_03135, Q3V37_05870, Q3V37_12670.
- UDP-glucose <=> alpha,alpha'-Trehalose 6-phosphate. UDP-glucose + alpha-D-Glucose 6-phosphate <=> UDP + alpha,alpha'-Trehalose 6-phosphate (R02737, EC 2.4.1.15). Catalysed by trehalose 6-phosphate synthase: Q3V37_13065, Q3V37_15640.
- alpha,alpha'-Trehalose 6-phosphate <=> alpha,alpha-Trehalose. alpha,alpha'-Trehalose 6-phosphate + H2O <=> alpha,alpha-Trehalose + Orthophosphate (R02778, EC 3.1.3.12). Catalysed by trehalose 6-phosphate phosphatase: otsB (Q3V37_02730).
- (S)-3-Methyl-2-oxopentanoic acid + Enzyme N6-(lipoyl)lysine <=> [Dihydrolipoyllysine-residue (2-methylpropanoyl)transferase] S-(2-methylbutanoyl)dihydrolipoyllysine + CO2 (R04225, EC 1.2.4.4). Catalysed by 2-oxoisovalerate dehydrogenase E1 component subunit alpha: pdhA (Q3V37_06390), Q3V37_12520, pdhA (Q3V37_22675); 2-oxoisovalerate dehydrogenase E1 component subunit beta: Q3V37_06395, Q3V37_12515, Q3V37_22670; 2-oxoisovalerate dehydrogenase E1 component: Q3V37_14545.
- Prephytoene diphosphate <=> all-trans-Phytoene + Diphosphate (R07270, EC 2.5.1.32). Catalysed by 15-cis-phytoene synthase: Q3V37_05900.
- Enzyme N6-(dihydrolipoyl)lysine + NAD+ <=> Enzyme N6-(lipoyl)lysine + NADH + H+ (R07618, EC 1.8.1.4). Catalysed by dihydrolipoyl dehydrogenase: lpdA.
- Long-chain acyl-[acyl-carrier protein] + NAD+ <=> Long-chain trans-2-enoyl-[acyl-carrier protein] + NADH + H+ (R13261, EC 1.3.1.118). Catalysed by meromycolic acid enoyl-[acyl-carrier protein] reductase: fabI.

Other genes on the map:
- ppdK (Q3V37_13835): pyruvate, phosphate dikinase [K01006; EC 2.7.9.1]
- Q3V37_00280: phosphate acyltransferase PlsX [K03621; EC 2.3.1.274]
- vioC (Q3V37_15020): arginine beta-hydroxylase, Fe(II)/alpha-ketoglutarate-dependent [K20157; EC 1.14.11.40]
- Q3V37_18545: cytochrome P450 [K21164]

Modules complete in this genome:
- Valine/isoleucine biosynthesis, pyruvate => valine / 2-oxobutanoate => isoleucine (M00019)
- Riboflavin biosynthesis, plants and bacteria, GTP => riboflavin/FMN/FAD (M00125)
- C10-C20 isoprenoid biosynthesis, bacteria (M00364)
- C10-C20 isoprenoid biosynthesis, archaea (M00365)
- Histidine biosynthesis, PRPP => histidine (M00026)
- Threonine biosynthesis, aspartate => homoserine => threonine (M00018)
- C5 isoprenoid biosynthesis, non-mevalonate pathway (M00096)
- Lycopene biosynthesis, geranylgeranyl-PP => lycopene (M00097)
- Leucine biosynthesis, 2-oxoisovalerate => 2-oxoisocaproate (M00432)
- 9-membered enediyne core biosynthesis, malonyl-CoA => 3-hydroxyhexadeca-4,6,8,10,12,14-hexaenoyl-ACP => 9-membered enediyne core (M00824)
- Siroheme biosynthesis, glutamyl-tRNA => siroheme (M00846)
- dTDP-L-Rha biosynthesis, Glc-1P => dTDP-L-Rha (M00793)
- Ornithine-ammonia cycle (M00978)

Related pathways:
- Glycolysis / Gluconeogenesis; Citrate cycle (TCA cycle); Pentose phosphate pathway; Ascorbate and aldarate metabolism; Ubiquinone and other terpenoid-quinone biosynthesis; Arginine biosynthesis; Purine metabolism; Alanine, aspartate and glutamate metabolism; Glycine, serine and threonine metabolism; Monobactam biosynthesis; Cysteine and methionine metabolism; Valine, leucine and isoleucine degradation; Valine, leucine and isoleucine biosynthesis; Lysine biosynthesis; Penicillin and cephalosporin biosynthesis; Carbapenem biosynthesis; Histidine metabolism; Tryptophan metabolism; Phenylalanine, tyrosine and tryptophan biosynthesis; Novobiocin biosynthesis; Phenazine biosynthesis; Phosphonate and phosphinate metabolism; Cyanoamino acid metabolism; Starch and sucrose metabolism; Streptomycin biosynthesis; Polyketide sugar unit biosynthesis; Acarbose and validamycin biosynthesis; Glycerophospholipid metabolism; alpha-Linolenic acid metabolism; Glyoxylate and dicarboxylate metabolism; Butanoate metabolism; Riboflavin metabolism; Pantothenate and CoA biosynthesis; Porphyrin metabolism; Terpenoid backbone biosynthesis; Carotenoid biosynthesis; Biosynthesis of various other secondary metabolites; Biosynthesis of various antibiotics; Biosynthesis of various plant secondary metabolites; Biosynthesis of vancomycin group antibiotics; Biosynthesis of enediyne antibiotics
